One subsystem of AAA028G02Balanced (celawson87/reverseEcology), a genome-scale metabolic model of an organism or community that the file does not name: 65 reactions and 8 genes.

1. 10-methyl-3-oxo-undecanoyl-ACP:NADP+ oxidoreductase, EC 1.1.1.0
   H+ + NADPH + 10-methyl-3-oxo-undecanoyl-ACP <-> NADP + 10-methyl-3-hydroxy-undecanoyl-ACP  (cytoplasm)
   Genes: AAA028G02_AnnotatedGenome.CDS.1545 or AAA028G02_AnnotatedGenome.CDS.1643 or AAA028G02_AnnotatedGenome.CDS.2631 or AAA028G02_AnnotatedGenome.CDS.2222 or AAA028G02_AnnotatedGenome.CDS.1692 or AAA028G02_AnnotatedGenome.CDS.1860

2. 10-methyl-trans-undec-2-enoyl-ACP:NAD+ oxidoreductase (A-specific), EC 1.3.1.0
   H+ + NADH + 10-methyl-trans-undec-2-enoyl-ACP -> NAD + 10-methyl-undecanoyl-ACP  (cytoplasm)
   Genes: AAA028G02_AnnotatedGenome.CDS.2221

3. Hexadecanoyl-[acyl-carrier protein]:malonyl-CoA, EC 1.3.1.9, 2.3.1.86
   NAD + hexadecanoyl-acp -> H+ + NADH + (2E)-Hexadecenoyl-[acp]  (cytoplasm)
   Genes: AAA028G02_AnnotatedGenome.CDS.2221

4. 10-methyl-3-oxo-dodecanoyl-ACP:NADP+ oxidoreductase, EC 1.1.1.0
   H+ + NADPH + 10-methyl-3-oxo-dodecanoyl-ACP <-> NADP + 10-methyl-3-hydroxy-dodecanoyl-ACP  (cytoplasm)
   Genes: AAA028G02_AnnotatedGenome.CDS.1545 or AAA028G02_AnnotatedGenome.CDS.1643 or AAA028G02_AnnotatedGenome.CDS.2631 or AAA028G02_AnnotatedGenome.CDS.2222 or AAA028G02_AnnotatedGenome.CDS.1692 or AAA028G02_AnnotatedGenome.CDS.1860

5. (3R)-3-Hydroxyoctanoyl-[acyl-carrier-protein]:NADP+ oxidoreductase, EC 1.1.1.100, 2.3.1.85, 2.3.1.86
   NADP + (R)-3-Hydroxyoctanoyl-[acyl-carrier protein] <-> H+ + NADPH + 3-oxooctanoyl-acp  (cytoplasm)
   Genes: AAA028G02_AnnotatedGenome.CDS.1545 or AAA028G02_AnnotatedGenome.CDS.1643 or AAA028G02_AnnotatedGenome.CDS.2631 or AAA028G02_AnnotatedGenome.CDS.2222 or AAA028G02_AnnotatedGenome.CDS.1692 or AAA028G02_AnnotatedGenome.CDS.1860

6. 12-methyl-3-oxo-tetra-decanoyl-ACP:NADP+ oxidoreductase, EC 1.1.1.0
   H+ + NADPH + 12-methyl-3-oxo-tetra-decanoyl-ACP <-> NADP + 12-methyl-3-hydroxy-tetra-decanoyl-ACP  (cytoplasm)
   Genes: AAA028G02_AnnotatedGenome.CDS.1545 or AAA028G02_AnnotatedGenome.CDS.1643 or AAA028G02_AnnotatedGenome.CDS.2631 or AAA028G02_AnnotatedGenome.CDS.2222 or AAA028G02_AnnotatedGenome.CDS.1692 or AAA028G02_AnnotatedGenome.CDS.1860

7. (3R)-3-Hydroxytetradecanoyl-[acyl-carrier-protein]:NADP+, EC 1.1.1.100, 2.3.1.85, 2.3.1.86
   NADP + HMA <-> H+ + NADPH + 3-oxotetradecanoyl-acp  (cytoplasm)
   Genes: AAA028G02_AnnotatedGenome.CDS.1545 or AAA028G02_AnnotatedGenome.CDS.1643 or AAA028G02_AnnotatedGenome.CDS.2631 or AAA028G02_AnnotatedGenome.CDS.2222 or AAA028G02_AnnotatedGenome.CDS.1692 or AAA028G02_AnnotatedGenome.CDS.1860

8. 12-methyl-trans-tetra-dec-2-enoyl-ACP:NAD+ oxidoreductase (A-specific), EC 1.3.1.0
   H+ + NADH + 12-methyl-trans-tetra-dec-2-enoyl-ACP -> NAD + 12-methyl-tetra-decanoyl-ACP  (cytoplasm)
   Genes: AAA028G02_AnnotatedGenome.CDS.2221

9. 12-methyl-tetra-decanoyl-ACP:[acyl-carrier-protein] transferase, EC 2.3.1.0
   CoA + 12-methyl-tetra-decanoyl-ACP <-> ACP + fa4coa  (cytoplasm)
   Genes: AAA028G02_AnnotatedGenome.CDS.1344

10. 2-methylpropionyl-CoA:[acyl-carrier-protein] transferase, EC 2.3.1.0
   ACP + Isobutyryl-CoA <-> CoA + isobutyryl-ACP  (cytoplasm)
   Genes: AAA028G02_AnnotatedGenome.CDS.1344

11. hexadecanoyl-ACP:[acyl-carrier-protein] transferase, EC 2.3.1.2
   CoA + hexadecanoyl-acp <-> ACP + Palmitoyl-CoA  (cytoplasm)
   Genes: AAA028G02_AnnotatedGenome.CDS.1344

12. 13-methyl-tetra-decanoyl-ACP:[acyl-carrier-protein] transferase, EC 2.3.1.0
   CoA + 13-methyl-tetra-decanoyl-ACP <-> ACP + fa3coa  (cytoplasm)
   Genes: AAA028G02_AnnotatedGenome.CDS.1344

13. malonyl-ACP:[acyl-carrier-protein] transferase, EC 2.3.1.0, 2.3.1.39, 2.3.1.85, 2.3.1.86
   ACP + Malonyl-CoA <-> CoA + Malonyl-acyl-carrierprotein-  (cytoplasm)
   Genes: AAA028G02_AnnotatedGenome.CDS.1344

14. 14-methyl-hexa-decanoyl-ACP:[acyl-carrier-protein] transferase, EC 2.3.1.0
   CoA + 14-methyl-hexa-decanoyl-ACP <-> fa12coa + ACP  (cytoplasm)
   Genes: AAA028G02_AnnotatedGenome.CDS.1344

15. stearyl-ACP:[acyl-carrier-protein] transferase, EC 2.3.1.3
   CoA + Octodecanoyl-ACP <-> ACP + strcoa  (cytoplasm)
   Genes: AAA028G02_AnnotatedGenome.CDS.1344

16. 3-methylbutanoyl-CoA:[acyl-carrier-protein] transferase, EC 2.3.1.0
   ACP + Isovaleryl-CoA <-> CoA + isovaleryl-ACP  (cytoplasm)
   Genes: AAA028G02_AnnotatedGenome.CDS.1344

17. 14-methyl-pentadecanoyl-ACP:[acyl-carrier-protein] transferase, EC 2.3.1.0
   CoA + 14-methyl-pentadecanoyl-ACP <-> ACP + fa6coa  (cytoplasm)
   Genes: AAA028G02_AnnotatedGenome.CDS.1344

18. 12-methyl-tridecanoyl-ACP:[acyl-carrier-protein] transferase, EC 2.3.1.0
   CoA + 12-methyl-tridecanoyl-ACP <-> ACP + fa1coa  (cytoplasm)
   Genes: AAA028G02_AnnotatedGenome.CDS.1344

19. 2-methylbutanoyl-CoA:[acyl-carrier-protein] transferase, EC 2.3.1.0
   ACP + 2-Methylbutyryl-CoA <-> CoA + 2-methylbutyryl-ACP  (cytoplasm)
   Genes: AAA028G02_AnnotatedGenome.CDS.1344

20. tetradecanoyl-ACP:[acyl-carrier-protein] transferase, EC 2.3.1.1
   CoA + Myristoyl-ACP <-> ACP + Myristoyl-CoA  (cytoplasm)
   Genes: AAA028G02_AnnotatedGenome.CDS.1344

21. 15-methyl-hexa-decanoyl-ACP:[acyl-carrier-protein] transferase, EC 2.3.1.0
   CoA + 15-methyl-hexa-decanoyl-ACP <-> ACP + fa11coa  (cytoplasm)
   Genes: AAA028G02_AnnotatedGenome.CDS.1344

22. Dodecanoyl-[acyl-carrier protein]:malonyl-CoA, EC 1.3.1.9, 2.3.1.86
   NAD + Dodecanoyl-ACP -> H+ + NADH + (2E)-Dodecenoyl-[acp]  (cytoplasm)
   Genes: AAA028G02_AnnotatedGenome.CDS.2221

23. trans-Octodec-2-enoyl-ACP:NAD+ oxidoreductase (A-specific), EC 1.3.1.0
   H+ + NADH + trans-Octodec-2-enoyl-ACP -> NAD + Octodecanoyl-ACP  (cytoplasm)
   Genes: AAA028G02_AnnotatedGenome.CDS.2221

24. Butyryl-[acyl-carrier protein]:malonyl-CoA, EC 1.3.1.9, 2.3.1.86
   NAD + Butyryl-ACP -> H+ + NADH + But-2-enoyl-[acyl-carrier protein]  (cytoplasm)
   Genes: AAA028G02_AnnotatedGenome.CDS.2221

25. (3R)-3-Hydroxyhexanoyl-[acyl-carrier-protein]:NADP+ oxidoreductase, EC 1.1.1.100, 2.3.1.85, 2.3.1.86
   NADP + D-3-Hydroxyhexanoyl-[acp] <-> H+ + NADPH + 3-Oxohexanoyl-[acp]  (cytoplasm)
   Genes: AAA028G02_AnnotatedGenome.CDS.1545 or AAA028G02_AnnotatedGenome.CDS.1643 or AAA028G02_AnnotatedGenome.CDS.2631 or AAA028G02_AnnotatedGenome.CDS.2222 or AAA028G02_AnnotatedGenome.CDS.1692 or AAA028G02_AnnotatedGenome.CDS.1860

26. 5-methyl-3-oxo-hexanoyl-ACP:NADP+ oxidoreductase, EC 1.1.1.0
   H+ + NADPH + 5-methyl-3-oxo-hexanoyl-ACP <-> NADP + 5-methyl-3-hydroxy-hexanoyl-ACP  (cytoplasm)
   Genes: AAA028G02_AnnotatedGenome.CDS.1545 or AAA028G02_AnnotatedGenome.CDS.1643 or AAA028G02_AnnotatedGenome.CDS.2631 or AAA028G02_AnnotatedGenome.CDS.2222 or AAA028G02_AnnotatedGenome.CDS.1692 or AAA028G02_AnnotatedGenome.CDS.1860

27. 13-methyl-trans-tetra-dec-2-enoyl-ACP:NAD+ oxidoreductase (A-specific), EC 1.3.1.0
   H+ + NADH + 13-methyl-trans-tetra-dec-2-enoyl-ACP -> NAD + 13-methyl-tetra-decanoyl-ACP  (cytoplasm)
   Genes: AAA028G02_AnnotatedGenome.CDS.2221

28. 6-methyl-trans-oct-2-enoyl-ACP:NAD+ oxidoreductase (A-specific), EC 1.3.1.0
   H+ + NADH + 6-methyl-trans-oct-2-enoyl-ACP -> NAD + 6-methyl-octanoyl-ACP  (cytoplasm)
   Genes: AAA028G02_AnnotatedGenome.CDS.2221

29. 10-methyl-trans-dodec-2-enoyl-ACP:NAD+ oxidoreductase (A-specific), EC 1.3.1.0
   H+ + NADH + 10-methyl-trans-dodec-2-enoyl-ACP -> NAD + 10-methyl-dodecanoyl-ACP  (cytoplasm)
   Genes: AAA028G02_AnnotatedGenome.CDS.2221

30. 11-methyl-3-oxo-dodecanoyl-ACP:NADP+ oxidoreductase, EC 1.1.1.0
   H+ + NADPH + 11-methyl-3-oxo-dodecanoyl-ACP <-> NADP + 11-methyl-3-hydroxy-dodecanoyl-ACP  (cytoplasm)
   Genes: AAA028G02_AnnotatedGenome.CDS.1545 or AAA028G02_AnnotatedGenome.CDS.1643 or AAA028G02_AnnotatedGenome.CDS.2631 or AAA028G02_AnnotatedGenome.CDS.2222 or AAA028G02_AnnotatedGenome.CDS.1692 or AAA028G02_AnnotatedGenome.CDS.1860

31. (3R)-3-Hydroxydodecanoyl-[acyl-carrier-protein]:NADP+ oxidoreductase, EC 1.1.1.100, 2.3.1.85, 2.3.1.86
   NADP + D-3-Hydroxydodecanoyl-[acp] <-> H+ + NADPH + 3-oxododecanoyl-acp  (cytoplasm)
   Genes: AAA028G02_AnnotatedGenome.CDS.1545 or AAA028G02_AnnotatedGenome.CDS.1643 or AAA028G02_AnnotatedGenome.CDS.2631 or AAA028G02_AnnotatedGenome.CDS.2222 or AAA028G02_AnnotatedGenome.CDS.1692 or AAA028G02_AnnotatedGenome.CDS.1860

32. 3-Hydroxyoctodecanoyl-ACP:NADP+ oxidoreductase, EC 1.1.1.0
   H+ + NADPH + 3-Oxooctodecanoyl-ACP <-> NADP + 3-Hydroxyoctodecanoyl-ACP  (cytoplasm)
   Genes: AAA028G02_AnnotatedGenome.CDS.1545 or AAA028G02_AnnotatedGenome.CDS.1643 or AAA028G02_AnnotatedGenome.CDS.2631 or AAA028G02_AnnotatedGenome.CDS.2222 or AAA028G02_AnnotatedGenome.CDS.1692 or AAA028G02_AnnotatedGenome.CDS.1860

33. 8-methyl-3-oxo-decanoyl-ACP:NADP+ oxidoreductase, EC 1.1.1.0
   H+ + NADPH + 8-methyl-3-oxo-decanoyl-ACP <-> NADP + 8-methyl-3-hydroxy-decanoyl-ACP  (cytoplasm)
   Genes: AAA028G02_AnnotatedGenome.CDS.1545 or AAA028G02_AnnotatedGenome.CDS.1643 or AAA028G02_AnnotatedGenome.CDS.2631 or AAA028G02_AnnotatedGenome.CDS.2222 or AAA028G02_AnnotatedGenome.CDS.1692 or AAA028G02_AnnotatedGenome.CDS.1860

34. 8-methyl-3-oxo-nonanoyl-ACP:NADP+ oxidoreductase, EC 1.1.1.0
   H+ + NADPH + 8-methyl-3-oxo-nonanoyl-ACP <-> NADP + 8-methyl-3-hydroxy-nonanoyl-ACP  (cytoplasm)
   Genes: AAA028G02_AnnotatedGenome.CDS.1545 or AAA028G02_AnnotatedGenome.CDS.1643 or AAA028G02_AnnotatedGenome.CDS.2631 or AAA028G02_AnnotatedGenome.CDS.2222 or AAA028G02_AnnotatedGenome.CDS.1692 or AAA028G02_AnnotatedGenome.CDS.1860

35. 9-methyl-3-oxo-decanoyl-ACP:NADP+ oxidoreductase, EC 1.1.1.0
   H+ + NADPH + 9-methyl-3-oxo-decanoyl-ACP <-> NADP + 9-methyl-3-hydroxy-decanoyl-ACP  (cytoplasm)
   Genes: AAA028G02_AnnotatedGenome.CDS.1545 or AAA028G02_AnnotatedGenome.CDS.1643 or AAA028G02_AnnotatedGenome.CDS.2631 or AAA028G02_AnnotatedGenome.CDS.2222 or AAA028G02_AnnotatedGenome.CDS.1692 or AAA028G02_AnnotatedGenome.CDS.1860

36. 7-methyl-trans-oct-2-enoyl-ACP:NAD+ oxidoreductase (A-specific), EC 1.3.1.0
   H+ + NADH + 7-methyl-trans-oct-2-enoyl-ACP -> NAD + 7-methyl-octanoyl-ACP  (cytoplasm)
   Genes: AAA028G02_AnnotatedGenome.CDS.2221

37. 15-methyl-trans-hexa-dec-2-enoyl-ACP:NAD+ oxidoreductase (A-specific), EC 1.3.1.0
   H+ + NADH + 15-methyl-trans-hexa-dec-2-enoyl-ACP -> NAD + 15-methyl-hexa-decanoyl-ACP  (cytoplasm)
   Genes: AAA028G02_AnnotatedGenome.CDS.2221

38. 4-methyl-trans-hex-2-enoyl-ACP:NAD+ oxidoreductase (A-specific), EC 1.3.1.0
   H+ + NADH + 4-methyl-trans-hex-2-enoyl-ACP -> NAD + 4-methyl-hexanoyl-ACP  (cytoplasm)
   Genes: AAA028G02_AnnotatedGenome.CDS.2221

39. (3R)-3-Hydroxypalmitoyl-[acyl-carrier-protein]:NADP+ oxidoreductase, EC 1.1.1.100, 2.3.1.85, 2.3.1.86
   NADP + R-3-hydroxypalmitoyl-acyl-carrierprotein- <-> H+ + NADPH + 3-oxohexadecanoyl-acp  (cytoplasm)
   Genes: AAA028G02_AnnotatedGenome.CDS.1545 or AAA028G02_AnnotatedGenome.CDS.1643 or AAA028G02_AnnotatedGenome.CDS.2631 or AAA028G02_AnnotatedGenome.CDS.2222 or AAA028G02_AnnotatedGenome.CDS.1692 or AAA028G02_AnnotatedGenome.CDS.1860

40. Octanoyl-[acyl-carrier protein]:malonyl-CoA, EC 1.3.1.9, 2.3.1.86
   NAD + Octanoyl-ACP -> H+ + NADH + (2E)-Octenoyl-[acp]  (cytoplasm)
   Genes: AAA028G02_AnnotatedGenome.CDS.2221

41. 12-methyl-trans-tridec-2-enoyl-ACP:NAD+ oxidoreductase (A-specific), EC 1.3.1.0
   H+ + NADH + 12-methyl-trans-tridec-2-enoyl-ACP -> NAD + 12-methyl-tridecanoyl-ACP  (cytoplasm)
   Genes: AAA028G02_AnnotatedGenome.CDS.2221

42. Tetradecanoyl-[acyl-carrier protein]:malonyl-CoA, EC 1.3.1.9, 2.3.1.86
   NAD + Myristoyl-ACP -> H+ + NADH + (2E)-Tetradecenoyl-[acp]  (cytoplasm)
   Genes: AAA028G02_AnnotatedGenome.CDS.2221

43. 9-methyl-trans-dec-2-enoyl-ACP:NAD+ oxidoreductase (A-specific), EC 1.3.1.0
   H+ + NADH + 9-methyl-trans-dec-2-enoyl-ACP -> NAD + 9-methyl-decanoyl-ACP  (cytoplasm)
   Genes: AAA028G02_AnnotatedGenome.CDS.2221

44. 12-methyl-3-oxo-tridecanoyl-ACP:NADP+ oxidoreductase, EC 1.1.1.0
   H+ + NADPH + 12-methyl-3-oxo-tridecanoyl-ACP <-> NADP + 12-methyl-3-hydroxy-tridecanoyl-ACP  (cytoplasm)
   Genes: AAA028G02_AnnotatedGenome.CDS.1545 or AAA028G02_AnnotatedGenome.CDS.1643 or AAA028G02_AnnotatedGenome.CDS.2631 or AAA028G02_AnnotatedGenome.CDS.2222 or AAA028G02_AnnotatedGenome.CDS.1692 or AAA028G02_AnnotatedGenome.CDS.1860

45. 6-methyl-3-oxo-octanoyl-ACP:NADP+ oxidoreductase, EC 1.1.1.0
   H+ + NADPH + 6-methyl-3-oxo-octanoyl-ACP <-> NADP + 6-methyl-3-hydroxy-octanoyl-ACP  (cytoplasm)
   Genes: AAA028G02_AnnotatedGenome.CDS.1545 or AAA028G02_AnnotatedGenome.CDS.1643 or AAA028G02_AnnotatedGenome.CDS.2631 or AAA028G02_AnnotatedGenome.CDS.2222 or AAA028G02_AnnotatedGenome.CDS.1692 or AAA028G02_AnnotatedGenome.CDS.1860

46. 14-methyl-3-oxo-pentadecanoyl-ACP:NADP+ oxidoreductase, EC 1.1.1.0
   H+ + NADPH + 14-methyl-3-oxo-pentadecanoyl-ACP <-> NADP + 14-methyl-3-hydroxy-pentadecanoyl-ACP  (cytoplasm)
   Genes: AAA028G02_AnnotatedGenome.CDS.1545 or AAA028G02_AnnotatedGenome.CDS.1643 or AAA028G02_AnnotatedGenome.CDS.2631 or AAA028G02_AnnotatedGenome.CDS.2222 or AAA028G02_AnnotatedGenome.CDS.1692 or AAA028G02_AnnotatedGenome.CDS.1860

47. 4-methyl-trans-pent-2-enoyl-ACP:NAD+ oxidoreductase (A-specific), EC 1.3.1.0
   H+ + NADH + 4-methyl-trans-pent-2-enoyl-ACP -> NAD + 4-methyl-pentanoyl-ACP  (cytoplasm)
   Genes: AAA028G02_AnnotatedGenome.CDS.2221

48. 6-methyl-trans-hept-2-enoyl-ACP:NAD+ oxidoreductase (A-specific), EC 1.3.1.0
   H+ + NADH + 6-methyl-trans-hept-2-enoyl-ACP -> NAD + 6-methyl-heptanoyl-ACP  (cytoplasm)
   Genes: AAA028G02_AnnotatedGenome.CDS.2221

49. 8-methyl-trans-dec-2-enoyl-ACP:NAD+ oxidoreductase (A-specific), EC 1.3.1.0
   H+ + NADH + 8-methyl-trans-dec-2-enoyl-ACP -> NAD + 8-methyl-decanoyl-ACP  (cytoplasm)
   Genes: AAA028G02_AnnotatedGenome.CDS.2221

50. 4-methyl-3-oxo-pentanoyl-ACP:NADP+ oxidoreductase, EC 1.1.1.0
   H+ + NADPH + 4-methyl-3-oxo-pentanoyl-ACP <-> NADP + 4-methyl-3-hydroxy-pentanoyl-ACP  (cytoplasm)
   Genes: AAA028G02_AnnotatedGenome.CDS.1545 or AAA028G02_AnnotatedGenome.CDS.1643 or AAA028G02_AnnotatedGenome.CDS.2631 or AAA028G02_AnnotatedGenome.CDS.2222 or AAA028G02_AnnotatedGenome.CDS.1692 or AAA028G02_AnnotatedGenome.CDS.1860

51. Hexanoyl-[acyl-carrier protein]:malonyl-CoA, EC 1.3.1.9, 2.3.1.86
   NAD + Hexanoyl-ACP -> H+ + NADH + (2E)-Hexenoyl-[acp]  (cytoplasm)
   Genes: AAA028G02_AnnotatedGenome.CDS.2221

52. 5-methyl-trans-hex-2-enoyl-ACP:NAD+ oxidoreductase (A-specific), EC 1.3.1.0
   H+ + NADH + 5-methyl-trans-hex-2-enoyl-ACP -> NAD + 5-methyl-hexanoyl-ACP  (cytoplasm)
   Genes: AAA028G02_AnnotatedGenome.CDS.2221

53. (3R)-3-Hydroxybutanoyl-[acyl-carrier protein]:NADP+ oxidoreductase, EC 1.1.1.100, 2.3.1.85, 2.3.1.86
   NADP + (R)-3-Hydroxybutanoyl-[acyl-carrier protein] <-> H+ + NADPH + Acetoacetyl-ACP  (cytoplasm)
   Genes: AAA028G02_AnnotatedGenome.CDS.1545 or AAA028G02_AnnotatedGenome.CDS.1643 or AAA028G02_AnnotatedGenome.CDS.2631 or AAA028G02_AnnotatedGenome.CDS.2222 or AAA028G02_AnnotatedGenome.CDS.1692 or AAA028G02_AnnotatedGenome.CDS.1860

54. 13-methyl-3-oxo-tetra-decanoyl-ACP:NADP+ oxidoreductase, EC 1.1.1.0
   H+ + NADPH + 13-methyl-3-oxo-tetra-decanoyl-ACP <-> NADP + 13-methyl-3-hydroxy-tetra-decanoyl-ACP  (cytoplasm)
   Genes: AAA028G02_AnnotatedGenome.CDS.1545 or AAA028G02_AnnotatedGenome.CDS.1643 or AAA028G02_AnnotatedGenome.CDS.2631 or AAA028G02_AnnotatedGenome.CDS.2222 or AAA028G02_AnnotatedGenome.CDS.1692 or AAA028G02_AnnotatedGenome.CDS.1860

55. (3R)-3-Hydroxydecanoyl-[acyl-carrier-protein]:NADP+ oxidoreductase, EC 1.1.1.100, 2.3.1.85, 2.3.1.86
   NADP + (R)-3-Hydroxydecanoyl-[acyl-carrier protein] <-> H+ + NADPH + 3-oxodecanoyl-acp  (cytoplasm)
   Genes: AAA028G02_AnnotatedGenome.CDS.1545 or AAA028G02_AnnotatedGenome.CDS.1643 or AAA028G02_AnnotatedGenome.CDS.2631 or AAA028G02_AnnotatedGenome.CDS.2222 or AAA028G02_AnnotatedGenome.CDS.1692 or AAA028G02_AnnotatedGenome.CDS.1860

56. 11-methyl-trans-dodec-2-enoyl-ACP:NAD+ oxidoreductase (A-specific), EC 1.3.1.0
   H+ + NADH + 11-methyl-trans-dodec-2-enoyl-ACP -> NAD + 11-methyl-dodecanoyl-ACP  (cytoplasm)
   Genes: AAA028G02_AnnotatedGenome.CDS.2221

57. 8-methyl-trans-non-2-enoyl-ACP:NAD+ oxidoreductase (A-specific), EC 1.3.1.0
   H+ + NADH + 8-methyl-trans-non-2-enoyl-ACP -> NAD + 8-methyl-nonanoyl-ACP  (cytoplasm)
   Genes: AAA028G02_AnnotatedGenome.CDS.2221

58. 4-methyl-3-oxo-hexanoyl-ACP:NADP+ oxidoreductase, EC 1.1.1.0
   H+ + NADPH + 4-methyl-3-oxo-hexanoyl-ACP <-> NADP + 4-methyl-3-hydroxy-hexanoyl-ACP  (cytoplasm)
   Genes: AAA028G02_AnnotatedGenome.CDS.1545 or AAA028G02_AnnotatedGenome.CDS.1643 or AAA028G02_AnnotatedGenome.CDS.2631 or AAA028G02_AnnotatedGenome.CDS.2222 or AAA028G02_AnnotatedGenome.CDS.1692 or AAA028G02_AnnotatedGenome.CDS.1860

59. 14-methyl-trans-hexa-dec-2-enoyl-ACP:NAD+ oxidoreductase (A-specific), EC 1.3.1.0
   H+ + NADH + 14-methyl-trans-hexa-dec-2-enoyl-ACP -> NAD + 14-methyl-hexa-decanoyl-ACP  (cytoplasm)
   Genes: AAA028G02_AnnotatedGenome.CDS.2221

60. 6-methyl-3-oxo-heptanoyl-ACP:NADP+ oxidoreductase, EC 1.1.1.0
   H+ + NADPH + 6-methyl-3-oxo-heptanoyl-ACP <-> NADP + 6-methyl-3-hydroxy-heptanoyl-ACP  (cytoplasm)
   Genes: AAA028G02_AnnotatedGenome.CDS.1545 or AAA028G02_AnnotatedGenome.CDS.1643 or AAA028G02_AnnotatedGenome.CDS.2631 or AAA028G02_AnnotatedGenome.CDS.2222 or AAA028G02_AnnotatedGenome.CDS.1692 or AAA028G02_AnnotatedGenome.CDS.1860

61. 15-methyl-3-oxo-hexa-decanoyl-ACP:NADP+ oxidoreductase, EC 1.1.1.0
   H+ + NADPH + 15-methyl-3-oxo-hexa-decanoyl-ACP <-> NADP + 15-methyl-3-hydroxy-hexa-decanoyl-ACP  (cytoplasm)
   Genes: AAA028G02_AnnotatedGenome.CDS.1545 or AAA028G02_AnnotatedGenome.CDS.1643 or AAA028G02_AnnotatedGenome.CDS.2631 or AAA028G02_AnnotatedGenome.CDS.2222 or AAA028G02_AnnotatedGenome.CDS.1692 or AAA028G02_AnnotatedGenome.CDS.1860

62. Decanoyl-[acyl-carrier protein]:malonyl-CoA, EC 1.3.1.9, 2.3.1.86
   NAD + Decanoyl-ACP -> H+ + NADH + (2E)-Decenoyl-[acp]  (cytoplasm)
   Genes: AAA028G02_AnnotatedGenome.CDS.2221

63. 14-methyl-trans-pentadec-2-enoyl-ACP:NAD+ oxidoreductase (A-specific), EC 1.3.1.0
   H+ + NADH + 14-methyl-trans-pentadec-2-enoyl-ACP -> NAD + 14-methyl-pentadecanoyl-ACP  (cytoplasm)
   Genes: AAA028G02_AnnotatedGenome.CDS.2221

64. 7-methyl-3-oxo-octanoyl-ACP:NADP+ oxidoreductase, EC 1.1.1.0
   H+ + NADPH + 7-methyl-3-oxo-octanoyl-ACP <-> NADP + 7-methyl-3-hydroxy-octanoyl-ACP  (cytoplasm)
   Genes: AAA028G02_AnnotatedGenome.CDS.1545 or AAA028G02_AnnotatedGenome.CDS.1643 or AAA028G02_AnnotatedGenome.CDS.2631 or AAA028G02_AnnotatedGenome.CDS.2222 or AAA028G02_AnnotatedGenome.CDS.1692 or AAA028G02_AnnotatedGenome.CDS.1860

65. 14-methyl-3-oxo-hexa-decanoyl-ACP:NADP+ oxidoreductase, EC 1.1.1.0
   H+ + NADPH + 14-methyl-3-oxo-hexa-decanoyl-ACP <-> NADP + 14-methyl-3-hydroxy-hexa-decanoyl-ACP  (cytoplasm)
   Genes: AAA028G02_AnnotatedGenome.CDS.1545 or AAA028G02_AnnotatedGenome.CDS.1643 or AAA028G02_AnnotatedGenome.CDS.2631 or AAA028G02_AnnotatedGenome.CDS.2222 or AAA028G02_AnnotatedGenome.CDS.1692 or AAA028G02_AnnotatedGenome.CDS.1860

Subsystem: mycolic acid synthesis|Fatty Acid Biosynthesis FASII